AGORA2 Escherichia coli O26 H11 str CVM10021: Lysine metabolism
Organism: Escherichia coli O26 H11 str CVM10021
15 reactions and 12 genes.

1. 4-hydroxy-tetrahydrodipicolinate synthase
   L-Aspartate 4-semialdehyde + Pyruvate ⇌ 4-hydroxy-tetrahydrodipicolinate + H2O + H+  (cytosol)
   Genes: 1165950.3.424.peg

2. 4-hydroxy-tetrahydrodipicolinate reductase
   4-hydroxy-tetrahydrodipicolinate + H+ + NADH ⇌ H2O + NAD+ + 2,3,4,5-Tetrahydrodipicolinate  (cytosol)
   Genes: 1165950.3.2450.peg

3. tetrahydrodipicolinate succinylase, EC 2.3.1.117
   H2O + Succinyl-CoA + 2,3,4,5-Tetrahydrodipicolinate → CoA + N-Succinyl-2-L-amino-6-oxoheptanedioate  (cytosol)
   Genes: 1165950.3.757.peg

4. succinyldiaminopimelate transaminase, EC 2.6.1.17
   2-Oxoglutarate + N-Succinyl-LL-2,6-diaminoheptanedioate ⇌ L-glutamate + N-Succinyl-2-L-amino-6-oxoheptanedioate  (cytosol)
   Genes: 1165950.3.3223_8.peg

5. 5-aminopentanoate:2-oxoglutarate aminotransferase, EC 2.6.1.48
   5-Aminopentanoate + 2-Oxoglutarate ⇌ L-glutamate + 5-Oxopentanoate  (cytosol)

6. glutarate-semialdehyde:NAD+ oxidoreductase, EC 1.2.1.20
   H2O + NAD+ + 5-Oxopentanoate ⇌ Glutarate + 2 H+ + NADH  (cytosol)

7. glutaryl-CoA synthetase, EC 6.2.1.6
   ATP + CoA + Glutarate → ADP + glutaryl-CoA(5-) + phosphate  (cytosol)

8. N-acetyl-L,L-diaminopimelate deacetylase, EC 3.5.1.47
   H2O + N6-Acetyl-LL-2,6-diaminoheptanedioate ⇌ LL-2,6-Diaminoheptanedioate + Acetate  (cytosol)
   Genes: 1165950.3.1198_17.peg

9. diaminopimelate epimerase, EC 5.1.1.7
   LL-2,6-Diaminoheptanedioate ⇌ meso-2,6-Diaminoheptanedioate  (cytosol)
   Genes: BC55_RS21550

10. diaminopimelate decarboxylase, EC 4.1.1.20
   meso-2,6-Diaminoheptanedioate + H+ → CO2 + L-lysine  (cytosol)
   Genes: 1165950.3.1183_22.peg or 1165950.3.5084_21.peg

11. Lysine 2,3-aminomutase (EC 5.4.3.2)
   L-lysine ⇌ (3S)-3,6-Diaminohexanoate  (cytosol)
   Genes: BC55_RS15680

12. lysine decarboxylase, EC 4.1.1.18
   H+ + L-lysine → 1,5-Diaminopentane + CO2  (cytosol)
   Genes: BC55_RS27035 or BC55_RS23710

13. Cadaverine aminotranferase
   1,5-Diaminopentane + 2-Oxoglutarate → L-glutamate + H2O + H+ + Piperideine  (cytosol)

14. Piperideine dehydrogenase, EC 1.5.1
   2 H2O + NAD+ + Piperideine → 5-Aminopentanoate + H+ + NADH  (cytosol)

15. succinyl-diaminopimelate desuccinylase, EC 3.5.1.18
   H2O + N-Succinyl-LL-2,6-diaminoheptanedioate → LL-2,6-Diaminoheptanedioate + Succinate  (cytosol)
   Genes: 1165950.3.433.peg

Genes: 1165950.3.2450.peg, 1165950.3.424.peg, 1165950.3.1198_17.peg, 1165950.3.1183_22.peg, 1165950.3.5084_21.peg, BC55_RS21550, BC55_RS15680, BC55_RS27035, BC55_RS23710, 1165950.3.433.peg, 1165950.3.3223_8.peg, 1165950.3.757.peg